A KEGG organism pathway
Organism: Rippkaea orientalis PCC 8802 (Prokaryotes > Bacteria > Cyanobacteriota > Rippkaea)
The steps and any description are KEGG's general ones. This genome's genes are matched to them by orthology.

## Genes
* Cyan8802_3614: single-stranded-DNA-specific exonuclease RecJ [K07462; EC 3.1.-.-]
* Cyan8802_1308: single-stranded-DNA-specific exonuclease RecJ [K07462; EC 3.1.-.-]
* Cyan8802_4171: single-strand binding protein [K03111]
* Cyan8802_2913: single-strand binding protein [K03111]
* Cyan8802_1123: DNA replication and repair protein RecF [K03629]
* Cyan8802_2590: DNA repair protein RecO [K03584]
* Cyan8802_1207: recombination protein RecR [K06187]
* Cyan8802_0972: recA protein [K03553]
* Cyan8802_0018: Holliday junction DNA helicase RuvA [K03550]
* Cyan8802_2534: Holliday junction DNA helicase RuvB [K03551; EC 5.6.2.4]
* Cyan8802_1520: Crossover junction endodeoxyribonuclease RuvC [K01159; EC 3.1.21.10]
* Cyan8802_1525: ATP-dependent DNA helicase RecG [K03655; EC 5.6.2.4]
* Cyan8802_3770: nucleic acid binding OB-fold tRNA/helicase-type [K02337; EC 2.7.7.7]
* Cyan8802_3682: DNA polymerase III, alpha subunit [K02337; EC 2.7.7.7]
* Cyan8802_1045: DNA polymerase III, beta subunit [K02338; EC 2.7.7.7]
* Cyan8802_2118: DNA polymerase III, subunits gamma and tau [K02343; EC 2.7.7.7]
* Cyan8802_4220: DNA polymerase III, delta subunit [K02340; EC 2.7.7.7]
* Cyan8802_1573: DNA polymerase III, delta prime subunit [K02341; EC 2.7.7.7]
* Cyan8802_0161: primosomal protein N' [K04066; EC 5.6.2.4]

This pathway is Homologous recombination - Rippkaea orientalis PCC 8802.
KEGG pathway cyh03440
Class: Genetic Information Processing > Replication and repair

Homologous recombination (HR) is essential for the accurate repair of DNA double-strand breaks (DSBs), potentially lethal lesions. HR takes place in the late S-G2 phase of the cell cycle and involves the generation of a single-stranded region of DNA, followed by strand invasion, formation of a Holliday junction, DNA synthesis using the intact strand as a template, branch migration and resolution. It is investigated that RecA/Rad51 family proteins play a central role. The breast cancer susceptibility protein Brca2 and the RecQ helicase BLM (Bloom syndrome mutated) are tumor suppressors that maintain genome integrity, at least in part, through HR.
